Glycerophospholipid metabolism in Salmonella enterica subsp enterica serovar Typhimurium str ST1660 06 (part 2 of 2)
Subsystem of AGORA2 Salmonella enterica subsp enterica serovar Typhimurium str ST1660 06, a genome-scale metabolic model of Salmonella enterica subsp enterica serovar Typhimurium str ST1660 06, version 2.01. It holds 204 reactions and 70 genes.

104. isotetradecanoyl-glycerol-3-phosphate O-acyltransferase (G3PATI14), EC 2.3.1.15
   Glycerol 3-phosphate + H+ + fa1coa,Iso-C14:0 CoA Isotetradecanoyl-CoA -> 1-isotetradecanoyl-sn-glycerol 3-phosphate (12-methyl-tridecanoyl, iso-C14) + CoA  (cytosol)
   Genes: (AX02_RS01855 or WP_001272784.1) or (AX02_RS21170 and AX02_RS09975)

105. isotetradecanoyl-1-acylglycerol-3-phosphate O-acyltransferase (ACOAAGPATI14), EC 2.3.1.51
   1-isotetradecanoyl-sn-glycerol 3-phosphate (12-methyl-tridecanoyl, iso-C14) + fa1coa,Iso-C14:0 CoA Isotetradecanoyl-CoA -> CoA + H+ + 1,2-diisotetradecanoyl-sn-glycerol 3-phosphate (12-methyl-tridecanoyl, iso-C14)  (cytosol)
   Genes: WP_000965730.1 or AX02_RS20990

106. isotetradecanoyl-phosphatidate cytidylyltransferase (DASYNI14), EC 2.7.7.41
   CTP + H+ + 1,2-diisotetradecanoyl-sn-glycerol 3-phosphate (12-methyl-tridecanoyl, iso-C14) -> CDP-1,2-diisotetradecanoylglycerol (12-methyl-tridecanoyl, iso-C14) + Diphosphate  (cytosol)
   Genes: AX02_RS04955 or WP_000922422.1

107. isotetradecanoyl-CDPdiacylglycerolsn-glycerol-3-phosphate 3-phosphatidyltransferase (PGSAI14), EC 2.7.8.5
   CDP-1,2-diisotetradecanoylglycerol (12-methyl-tridecanoyl, iso-C14) + Glycerol 3-phosphate -> CMP + H+ + Phosphatidylglycerophosphate (12-methyltridecanoyl, iso-C14)  (cytosol)
   Genes: WP_001160192.1 or AX02_RS14070

108. isotetradecanoyl-Phosphatidylglycerophosphate phosphohydrolase (PGPPI14), EC 3.1.3.27
   H2O + Phosphatidylglycerophosphate (12-methyltridecanoyl, iso-C14) -> Phosphatidylglycerol (12-methyltridecanoyl, iso-C14) + phosphate  (cytosol)
   Genes: (WP_000154063.1 or AX02_RS06010) or (AX02_RS12760 or WP_000948651.1)

109. isotetradecanoyl-CDPdiacylglycerol-serine O-phosphatidyltransferase (PSSAI14), EC 2.7.8.8
   CDP-1,2-diisotetradecanoylglycerol (12-methyl-tridecanoyl, iso-C14) + L-serine -> CMP + H+ + Phosphatidylserine (12-methyl-tridecanoyl, iso-C14)  (cytosol)
   Genes: AX02_RS18190

110. isotetradecanoyl-phosphatidylserine decarboxylase (PSDI14), EC 4.1.1.65
   H+ + Phosphatidylserine (12-methyl-tridecanoyl, iso-C14) -> CO2 + Phosphatidylethanolamine (12-methyl-tridecanoyl, iso-C14)  (cytosol)
   Genes: AX02_RS02440

111. isopentadecanoyl-glycerol-3-phosphate O-acyltransferase (G3PATI15), EC 2.3.1.15
   Glycerol 3-phosphate + H+ + fa3coa,Iso-C15:0 CoA Isopentadecanoyl-CoA -> 1-isopentadecanoyl-sn-glycerol 3-phosphate (13-methyl-tetradecanoyl, iso-C15) + CoA  (cytosol)
   Genes: (AX02_RS01855 or WP_001272784.1) or (AX02_RS21170 and AX02_RS09975)

112. isopentadecanoyl-1-acylglycerol-3-phosphate O-acyltransferase (ACOAAGPATI15), EC 2.3.1.51
   1-isopentadecanoyl-sn-glycerol 3-phosphate (13-methyl-tetradecanoyl, iso-C15) + fa3coa,Iso-C15:0 CoA Isopentadecanoyl-CoA -> CoA + H+ + 1,2-diisopentadecanoyl-sn-glycerol 3-phosphate (13-methyl-tetradecanoyl, iso-C15)  (cytosol)
   Genes: WP_000965730.1 or AX02_RS20990

113. isopentadecanoyl-phosphatidate cytidylyltransferase (DASYNI15), EC 2.7.7.41
   CTP + H+ + 1,2-diisopentadecanoyl-sn-glycerol 3-phosphate (13-methyl-tetradecanoyl, iso-C15) -> CDP-1,2-diisopentadecanoylglycerol (13-methyl-tetradecanoyl, iso-C15) + Diphosphate  (cytosol)
   Genes: WP_000922422.1 or AX02_RS04955

114. isopentadecanoyl-CDPdiacylglycerolsn-glycerol-3-phosphate 3-phosphatidyltransferase (PGSAI15), EC 2.7.8.5
   CDP-1,2-diisopentadecanoylglycerol (13-methyl-tetradecanoyl, iso-C15) + Glycerol 3-phosphate -> CMP + H+ + Phosphatidylglycerophosphate (13-methyltetradecanoyl, iso-C15)  (cytosol)
   Genes: WP_001160192.1 or AX02_RS14070

115. isopentadecanoyl-Phosphatidylglycerophosphate phosphohydrolase (PGPPI15), EC 3.1.3.27
   H2O + Phosphatidylglycerophosphate (13-methyltetradecanoyl, iso-C15) -> Phosphatidylglycerol (13-methyltetradecanoyl, iso-C15) + phosphate  (cytosol)
   Genes: (WP_000154063.1 or AX02_RS06010) or (WP_000948651.1 or AX02_RS12760)

116. isopentadecanoyl-CDPdiacylglycerol-serine O-phosphatidyltransferase (PSSAI15), EC 2.7.8.8
   CDP-1,2-diisopentadecanoylglycerol (13-methyl-tetradecanoyl, iso-C15) + L-serine -> CMP + H+ + Phosphatidylserine (13-methyl-tetradecanoyl, iso-C15)  (cytosol)
   Genes: AX02_RS18190

117. isopentadecanoyl-phosphatidylserine decarboxylase (PSDI15), EC 4.1.1.65
   H+ + Phosphatidylserine (13-methyl-tetradecanoyl, iso-C15) -> CO2 + Phosphatidylethanolamine (13-methyl-tetradecanoyl, iso-C15)  (cytosol)
   Genes: AX02_RS02440

118. isohexadecanoyl-glycerol-3-phosphate O-acyltransferase (G3PATI16), EC 2.3.1.15
   Glycerol 3-phosphate + H+ + fa6coa,Iso-C16:0 CoA Isohexadecanoyl-CoA -> 1-isohexadecanoyl-sn-glycerol 3-phosphate (14-methyl-pentadecanoyl, iso-C16) + CoA  (cytosol)
   Genes: (AX02_RS01855 or WP_001272784.1) or (AX02_RS21170 and AX02_RS09975)

119. isohexadecanoyl-1-acylglycerol-3-phosphate O-acyltransferase (ACOAAGPATI16), EC 2.3.1.51
   1-isohexadecanoyl-sn-glycerol 3-phosphate (14-methyl-pentadecanoyl, iso-C16) + fa6coa,Iso-C16:0 CoA Isohexadecanoyl-CoA -> CoA + H+ + 1,2-diisohexadecanoyl-sn-glycerol 3-phosphate (14-methyl-pentadecanoyl, iso-C16)  (cytosol)
   Genes: WP_000965730.1 or AX02_RS20990

120. isohexadecanoyl-phosphatidate cytidylyltransferase (DASYNI16), EC 2.7.7.41
   CTP + H+ + 1,2-diisohexadecanoyl-sn-glycerol 3-phosphate (14-methyl-pentadecanoyl, iso-C16) -> CDP-1,2-diisohexadecanoylglycerol (14-methyl-pentadecanoyl, iso-C16) + Diphosphate  (cytosol)
   Genes: WP_000922422.1 or AX02_RS04955

121. isohexadecanoyl-CDPdiacylglycerolsn-glycerol-3-phosphate 3-phosphatidyltransferase (PGSAI16), EC 2.7.8.5
   CDP-1,2-diisohexadecanoylglycerol (14-methyl-pentadecanoyl, iso-C16) + Glycerol 3-phosphate -> CMP + H+ + Phosphatidylglycerophosphate (14-methylpentadecanoyl, iso-C16)  (cytosol)
   Genes: AX02_RS14070 or WP_001160192.1

122. isohexadecanoyl-Phosphatidylglycerophosphate phosphohydrolase (PGPPI16), EC 3.1.3.27
   H2O + Phosphatidylglycerophosphate (14-methylpentadecanoyl, iso-C16) -> Phosphatidylglycerol (14-methylpentadecanoyl, iso-C16) + phosphate  (cytosol)
   Genes: (WP_000154063.1 or AX02_RS06010) or (WP_000948651.1 or AX02_RS12760)

123. isohexadecanoyl-CDPdiacylglycerol-serine O-phosphatidyltransferase (PSSAI16), EC 2.7.8.8
   CDP-1,2-diisohexadecanoylglycerol (14-methyl-pentadecanoyl, iso-C16) + L-serine -> CMP + H+ + Phosphatidylserine (14-methyl-pentadecanoyl, iso-C16)  (cytosol)
   Genes: AX02_RS18190

124. isohexadecanoyl-phosphatidylserine decarboxylase (PSDI16), EC 4.1.1.65
   H+ + Phosphatidylserine (14-methyl-pentadecanoyl, iso-C16) -> CO2 + Phosphatidylethanolamine (14-methyl-pentadecanoyl, iso-C16)  (cytosol)
   Genes: AX02_RS02440

125. isoheptadecanoyl-glycerol-3-phosphate O-acyltransferase (G3PATI17), EC 2.3.1.15
   Glycerol 3-phosphate + fa11coa, Iso-C17:0 CoA Isoheptadecanoyl-CoA -> 1-isoheptadecanoyl-sn-glycerol 3-phosphate (15-methyl-hexadecanoyl, iso-C17) + CoA  (cytosol)
   Genes: (WP_001272784.1 or AX02_RS01855) or (AX02_RS09975 and AX02_RS21170)

126. isoheptadecanoyl-1-acylglycerol-3-phosphate O-acyltransferase (ACOAAGPATI17), EC 2.3.1.51
   1-isoheptadecanoyl-sn-glycerol 3-phosphate (15-methyl-hexadecanoyl, iso-C17) + fa11coa, Iso-C17:0 CoA Isoheptadecanoyl-CoA -> CoA + 1,2-diisoheptadecanoyl-sn-glycerol 3-phosphate (15-methyl-hexadecanoyl, iso-C17)  (cytosol)
   Genes: AX02_RS20990 or WP_000965730.1

127. isoheptadecanoyl-phosphatidate cytidylyltransferase (DASYNI17), EC 2.7.7.41
   CTP + H+ + 1,2-diisoheptadecanoyl-sn-glycerol 3-phosphate (15-methyl-hexadecanoyl, iso-C17) -> CDP-1,2-diisoheptadecanoylglycerol (15-methyl-hexadecanoyl, iso-C17) + Diphosphate  (cytosol)
   Genes: WP_000922422.1 or AX02_RS04955

128. isoheptadecanoyl-CDPdiacylglycerolsn-glycerol-3-phosphate 3-phosphatidyltransferase (PGSAI17), EC 2.7.8.5
   CDP-1,2-diisoheptadecanoylglycerol (15-methyl-hexadecanoyl, iso-C17) + Glycerol 3-phosphate -> CMP + H+ + Phosphatidylglycerophosphate (15-methyl-hexadecanoyl, iso-C17)  (cytosol)
   Genes: AX02_RS14070 or WP_001160192.1

129. isoheptadecanoyl-Phosphatidylglycerophosphate phosphohydrolase (PGPPI17), EC 3.1.3.27
   H2O + Phosphatidylglycerophosphate (15-methyl-hexadecanoyl, iso-C17) -> Phosphatidylglycerol (15-methyl-hexadecanoyl, iso-C17) + phosphate  (cytosol)
   Genes: (WP_000154063.1 or AX02_RS06010) or (WP_000948651.1 or AX02_RS12760)

130. isoheptadecanoyl-CDPdiacylglycerol-serine O-phosphatidyltransferase (PSSAI17), EC 2.7.8.8
   CDP-1,2-diisoheptadecanoylglycerol (15-methyl-hexadecanoyl, iso-C17) + L-serine -> CMP + H+ + Phosphatidylserine (15-methyl-hexadecanoyl, iso-C17)  (cytosol)
   Genes: AX02_RS18190

131. isoheptadecanoyl-phosphatidylserine decarboxylase (PSDI17), EC 4.1.1.65
   H+ + Phosphatidylserine (15-methyl-hexadecanoyl, iso-C17) -> CO2 + Phosphatidylethanolamine (15-methyl-hexadecanoyl, iso-C17)  (cytosol)
   Genes: AX02_RS02440

132. Glycerol-3-Phosphate Dehydrogenase (NAD) (G3PD1), EC 1.1.1.94
   Glycerol 3-phosphate + NAD+ <-> Dihydroxyacetone phosphate + H+ + NADH  (cytosol)
   Genes: AX02_RS23805 or AX02_RS23805

133. Alkaline Phosphatase (ALKP), EC 3.1.3.1
   Dihydroxyacetone phosphate + H2O -> glycerone + phosphate  (cytosol)
   Genes: WP_001738657.1 or (WP_000985572.1 or WP_000217910.1 or WP_010988986.1)

134. Acyl-CoA:glycerone-phosphate O-acyltransferase (GPOAT)
   Acyl coenzyme A + Dihydroxyacetone phosphate <-> 1-acylglycerone 3-phosphate(2-) + CoA + H+  (cytosol)
   Genes: WP_001122767.1 or AX02_RS01580

135. glycerol-3-phosphate dehydrogenase (NADP) (G3PD2), EC 1.1.1.94
   Glycerol 3-phosphate + NADP+ -> Dihydroxyacetone phosphate + H+ + NADPH  (cytosol)
   Genes: AX02_RS23805 or AX02_RS23805

136. glycerol-3-phosphate dehydrogenase (ubiquinone-8) (G3PD5), EC 1.1.99.5
   Glycerol 3-phosphate + Ubiquinone-8 -> Dihydroxyacetone phosphate + Ubiquinol-8  (cytosol)
   Genes: WP_000448179.1

137. glycerol-3-phosphate dehydrogenase (menaquinone-8) (G3PD6), EC 1.1.99.5
   Glycerol 3-phosphate + Menaquinone 8 -> Dihydroxyacetone phosphate + Menaquinol 8  (cytosol)
   Genes: AX02_RS22875 or (AX02_RS16185 and (AX02_RS16190 or WP_000667146.1))

138. glycerol-3-phosphate dehydrogenase (demethylmenaquinone-8) (G3PD7), EC 1.1.99.5
   2-Demethylmenaquinone 8 + Glycerol 3-phosphate -> 2-Demethylmenaquinol 8 + Dihydroxyacetone phosphate  (cytosol)
   Genes: AX02_RS22875 or (AX02_RS16185 and (WP_000667146.1 or AX02_RS16190))

139. glycerol 3 phosphate dehydrogenase FAD irreversible (G3PD8i)
   FAD + Glycerol 3-phosphate -> Dihydroxyacetone phosphate + FADH2  (cytosol)
   Genes: (WP_000667146.1 or AX02_RS16190) or AX02_RS22875 or AX02_RS16185 or WP_000448179.1

140. Glycerol:NADP+ Oxidoreductase (r0245), EC 1.1.1.72
   Glycerol + NADP+ <-> D-Glyceraldehyde + H+ + NADPH  (cytosol)
   Genes: WP_000843751.1

141. Phosphatidylserine syntase (n-C14:0) (PSSA140), EC 2.7.8.8
   CDP-1,2-ditetradecanoylglycerol + L-serine -> CMP + H+ + phosphatidylserine (ditetradecanoyl, n-C14:0)  (cytosol)
   Genes: AX02_RS18190

142. Phosphatidylserine decarboxylase (n-C14:0) (PSD140), EC 4.1.1.65
   H+ + phosphatidylserine (ditetradecanoyl, n-C14:0) -> CO2 + phosphatidylethanolamine (ditetradecanoyl, n-C14:0)  (cytosol)
   Genes: AX02_RS02440

143. N-Acyl-L-amino-acid amidohydrolase (ALAAH)
   N-Acyl-L-amino acid + H2O <-> R total + H+ + L-2-Amino acid  (cytosol)
   Genes: WP_001277825.1

144. 6-carboxyhexanoate-CoA ligase (CHCOAL), EC 6.2.1.14
   ATP + CoA + Pimelate -> AMP + Pimeloyl-CoA + Diphosphate  (cytosol)

145. diacylglycerol kinase (n-C12:0) (DAGK120), EC 2.7.1.107
   1,2-Diacyl-sn-glycerol (didodecanoyl, n-C12:0) + ATP -> ADP + H+ + 1,2-didodecanoyl-sn-glycerol 3-phosphate  (cytosol)
   Genes: WP_000002902.1 or AX02_RS01860

146. diacylglycerol kinase (n-C14:0) (DAGK140), EC 2.7.1.107
   1,2-Diacyl-sn-glycerol (ditetradecanoyl, n-C14:0) + ATP -> ADP + H+ + 1,2-ditetradecanoyl-sn-glycerol 3-phosphate  (cytosol)
   Genes: AX02_RS01860 or WP_000002902.1

147. diacylglycerol kinase (n-C14:1) (DAGK141), EC 2.7.1.107
   1,2-Diacyl-sn-glycerol (ditetradec-7-enoyl, n-C14:1) + ATP -> ADP + H+ + 1,2-ditetradec-7-enoyl-sn-glycerol 3-phosphate  (cytosol)
   Genes: AX02_RS01860 or WP_000002902.1

148. diacylglycerol kinase (n-C16:0) (DAGK160), EC 2.7.1.107
   1,2-Diacyl-sn-glycerol (dihexadecanoyl, n-C16:0) + ATP -> ADP + H+ + 1,2-dihexadecanoyl-sn-glycerol 3-phosphate  (cytosol)
   Genes: WP_000002902.1 or AX02_RS01860

149. diacylglycerol kinase (n-C16:1) (DAGK161), EC 2.7.1.107
   1,2-Diacyl-sn-glycerol (dihexadec-9-enoyl, n-C16:1) + ATP -> ADP + H+ + 1,2-dihexadec-9-enoyl-sn-glycerol 3-phosphate  (cytosol)
   Genes: WP_000002902.1 or AX02_RS01860

150. diacylglycerol kinase (n-C18:0) (DAGK180), EC 2.7.1.107
   1,2-Diacyl-sn-glycerol (dioctadecanoyl, n-C18:0) + ATP -> ADP + H+ + 1,2-dioctadecanoyl-sn-glycerol 3-phosphate  (cytosol)
   Genes: WP_000002902.1 or AX02_RS01860

151. diacylglycerol kinase (n-C18:1) (DAGK181), EC 2.7.1.107
   1,2-Diacyl-sn-glycerol (dioctadec-11-enoyl, n-C18:1) + ATP -> ADP + H+ + 1,2-dioctadec-11-enoyl-sn-glycerol 3-phosphate  (cytosol)
   Genes: WP_000002902.1 or AX02_RS01860

152. Ethanolamine-Phosphate Cytidylyltransferase (EPCTX), EC 2.7.7.14
   (2-Aminoethyl)phosphonate + CTP + H+ -> CMP-2-aminoethylphosphonate + Diphosphate  (cytosol)
   Genes: AX02_RS07200

153. Glycerophosphodiester Phosphodiesterase (Glycerophosphocholine) (GPDDA1), EC 3.1.4.2, 3.1.4.46
   sn-Glycero-3-phosphocholine + H2O -> Choline + Glycerol 3-phosphate + H+  (cytosol)
   Genes: (WP_000073548.1 or WP_000858952.1 or AX02_RS23010) or AX02_RS16175

154. Choline dehydrogenase (NADP) (CHOLDH)
   Choline + NADP+ <-> betaine aldehyde + H+ + NADPH  (cytosol)
   Genes: WP_001058724.1 or WP_044815481.1 or AX02_RS12970 or AX02_RS03160 or WP_000864924.1 or AX02_RS11975

155. Phosphatidylcholine:Sterol O-Acyltransferase (HMR_0634), EC 2.3.1.43
   cholesterol + Phosphatidylcholine -> lysophosphatidylcholine + cholesterol ester  (cytosol)
   Genes: WP_000118953.1 or AX02_RS07990

156. Lysolecithin 2,3-acylmutase (LPCHOL23AM)
   2-Acyl-Sn-Glycero-3-Phosphocholine <-> lysophosphatidylcholine  (cytosol)
   Genes: AX02_RS21645 or WP_000071169.1

157. anteisoheptadecanoyl-Diacylglycerol kinase (IAHDGK), EC 2.7.1.107
   1,2-Dianteisoheptadecanoyl-sn-glycerol + ATP -> ADP + H+ + 1,2-dianteisoheptadecanoyl-sn-glycerol 3-phosphate (14-methyl-hexadecanoyl, anteiso-C17)  (cytosol)
   Genes: WP_000002902.1 or AX02_RS01860

158. anteisopentadecanoyl-Diacylglycerol kinase (IAPDGK), EC 2.7.1.107
   1,2-Dianteisopentadecanoyl-sn-glycerol + ATP -> ADP + H+ + 1,2-dianteisopentadecanoyl-sn-glycerol 3-phosphate (12-methyl-tetradecanoyl, anteiso-C15)  (cytosol)
   Genes: WP_000002902.1 or AX02_RS01860

159. isoheptadecanoyl-Diacylglycerol kinase (IHDGK), EC 2.7.1.107
   1,2-Diisoheptadecanoyl-sn-glycerol + ATP -> ADP + H+ + 1,2-diisoheptadecanoyl-sn-glycerol 3-phosphate (15-methyl-hexadecanoyl, iso-C17)  (cytosol)
   Genes: AX02_RS01860 or WP_000002902.1

160. isohexadecanoyl-Diacylglycerol kinase (IHXDGK), EC 2.7.1.107
   1,2-Diisohexadecanoyl-sn-glycerol + ATP -> ADP + H+ + 1,2-diisohexadecanoyl-sn-glycerol 3-phosphate (14-methyl-pentadecanoyl, iso-C16)  (cytosol)
   Genes: WP_000002902.1 or AX02_RS01860

161. isopentadecanoyl-Diacylglycerol kinase (IPDGK), EC 2.7.1.107
   1,2-Diisopentadecanoyl-sn-glycerol + ATP -> ADP + H+ + 1,2-diisopentadecanoyl-sn-glycerol 3-phosphate (13-methyl-tetradecanoyl, iso-C15)  (cytosol)
   Genes: AX02_RS01860 or WP_000002902.1

162. isotetradecanoyl-Diacylglycerol kinase (ITDGK), EC 2.7.1.107
   1,2-Diisotetradecanoyl-sn-glycerol + ATP -> ADP + H+ + 1,2-diisotetradecanoyl-sn-glycerol 3-phosphate (12-methyl-tridecanoyl, iso-C14)  (cytosol)
   Genes: AX02_RS01860 or WP_000002902.1

163. Lysophospholipase L1 (2-acylglycerophosphoethanolamine, n-C12:0) (LPLIPAL1E120), EC 3.1.1.5
   1-Acyl-sn-glycero-3-phosphoethanolamine (n-C12:0) + H2O -> laurate + sn-Glycero-3-phosphoethanolamine + H+  (cytosol)
   Genes: AX02_RS00435 or WP_000487685.1

164. Glycerophosphodiester phosphodiesterase (Glycerophosphoethanolamine) (GPDDA2), EC 3.1.4.46
   sn-Glycero-3-phosphoethanolamine + H2O -> Ethanolamine + Glycerol 3-phosphate + H+  (cytosol)
   Genes: (WP_000073548.1 or AX02_RS23010 or WP_000858952.1) or AX02_RS16175

165. Lysophospholipase L1 (2-acylglycerophosphoethanolamine, n-C14:0) (LPLIPAL1E140), EC 3.1.1.5
   1-Acyl-sn-glycero-3-phosphoethanolamine (n-C14:0) + H2O -> sn-Glycero-3-phosphoethanolamine + H+ + tetradecanoate (n-C14:0)  (cytosol)
   Genes: AX02_RS00435 or WP_000487685.1

166. Lysophospholipase L1 (2-acylglycerophosphoethanolamine, n-C14:1) (LPLIPAL1E141), EC 3.1.1.5
   1-Acyl-sn-glycero-3-phosphoethanolamine (n-C14:1) + H2O -> sn-Glycero-3-phosphoethanolamine + H+ + tetradecenoate (n-C14:1)  (cytosol)
   Genes: WP_000487685.1 or AX02_RS00435

167. Lysophospholipase L1 (2-acylglycerophosphoethanolamine, n-C16:0) (LPLIPAL1E160), EC 3.1.1.5
   1-Acyl-sn-glycero-3-phosphoethanolamine (n-C16:0) + H2O -> sn-Glycero-3-phosphoethanolamine + H+ + Hexadecanoate (n-C16:0)  (cytosol)
   Genes: WP_000487685.1 or AX02_RS00435

168. Lysophospholipase L1 (2-acylglycerophosphoethanolamine, n-C16:1) (LPLIPAL1E161), EC 3.1.1.5
   1-Acyl-sn-glycero-3-phosphoethanolamine (n-C16:1) + H2O -> sn-Glycero-3-phosphoethanolamine + H+ + Hexadecenoate (n-C16:1)  (cytosol)
   Genes: WP_000487685.1 or AX02_RS00435

169. Lysophospholipase L1 (2-acylglycerophosphoethanolamine, n-C18:0) (LPLIPAL1E180), EC 3.1.1.5
   1-Acyl-sn-glycero-3-phosphoethanolamine (n-C18:0) + H2O -> sn-Glycero-3-phosphoethanolamine + H+ + octadecanoate (n-C18:0)  (cytosol)
   Genes: AX02_RS00435 or WP_000487685.1

170. Lysophospholipase L1 (2-acylglycerophosphoethanolamine, n-C18:1) (LPLIPAL1E181), EC 3.1.1.5
   1-Acyl-sn-glycero-3-phosphoethanolamine (n-C18:1) + H2O -> sn-Glycero-3-phosphoethanolamine + H+ + octadecenoate (n-C18:1)  (cytosol)
   Genes: WP_000487685.1 or AX02_RS00435

171. Lysophospholipase L1 (2-acylglycerophosphoglycerol, n-C12:0) (LPLIPAL1G120), EC 3.1.1.5
   1-Acyl-sn-glycero-3-phosphoglycerol (n-C12:0) + H2O -> laurate + Glycerophosphoglycerol + H+  (cytosol)
   Genes: AX02_RS00435 or WP_000487685.1

172. Glycerophosphodiester phosphodiesterase (Glycerophosphoglycerol) (GPDDA4), EC 3.1.4.46
   Glycerophosphoglycerol + H2O -> Glycerol 3-phosphate + Glycerol + H+  (cytosol)
   Genes: (WP_000073548.1 or AX02_RS23010 or WP_000858952.1) or AX02_RS16175

173. Lysophospholipase L1 (2-acylglycerophosphoglycerol, n-C14:0) (LPLIPAL1G140), EC 3.1.1.5
   1-Acyl-sn-glycero-3-phosphoglycerol (n-C14:0) + H2O -> Glycerophosphoglycerol + H+ + tetradecanoate (n-C14:0)  (cytosol)
   Genes: AX02_RS00435 or WP_000487685.1

174. Lysophospholipase L1 (2-acylglycerophosphoglycerol, n-C14:1) (LPLIPAL1G141), EC 3.1.1.5
   1-Acyl-sn-glycero-3-phosphoglycerol (n-C14:1) + H2O -> Glycerophosphoglycerol + H+ + tetradecenoate (n-C14:1)  (cytosol)
   Genes: WP_000487685.1 or AX02_RS00435

175. Lysophospholipase L1 (2-acylglycerophosphoglycerol, n-C16:0) (LPLIPAL1G160), EC 3.1.1.5
   1-Acyl-sn-glycero-3-phosphoglycerol (n-C16:0) + H2O -> Glycerophosphoglycerol + H+ + Hexadecanoate (n-C16:0)  (cytosol)
   Genes: WP_000487685.1 or AX02_RS00435

176. Lysophospholipase L1 (2-acylglycerophosphoglycerol, n-C16:1) (LPLIPAL1G161), EC 3.1.1.5
   1-Acyl-sn-glycero-3-phosphoglycerol (n-C16:1) + H2O -> Glycerophosphoglycerol + H+ + Hexadecenoate (n-C16:1)  (cytosol)
   Genes: WP_000487685.1 or AX02_RS00435

177. Lysophospholipase L1 (2-acylglycerophosphoglycerol, n-C18:0) (LPLIPAL1G180), EC 3.1.1.5
   1-Acyl-sn-glycero-3-phosphoglycerol (n-C18:0) + H2O -> Glycerophosphoglycerol + H+ + octadecanoate (n-C18:0)  (cytosol)
   Genes: AX02_RS00435 or WP_000487685.1

178. Lysophospholipase L1 (2-acylglycerophosphoglycerol, n-C18:1) (LPLIPAL1G181), EC 3.1.1.5
   1-Acyl-sn-glycero-3-phosphoglycerol (n-C18:1) + H2O -> Glycerophosphoglycerol + H+ + octadecenoate (n-C18:1)  (cytosol)
   Genes: WP_000487685.1 or AX02_RS00435

179. Lysophospholipase L2 (2-acylglycerophosphotidate, n-C12:0) (LPLIPAL2A120), EC 3.1.1.5
   2-dodecanoyl-sn-glycerol 3-phosphate + H2O -> laurate + Glycerol 3-phosphate + 2 H+  (cytosol)
   Genes: WP_000487685.1 or AX02_RS00435

180. Lysophospholipase L2 (2-acylglycerophosphotidate, n-C14:0) (LPLIPAL2A140), EC 3.1.1.5
   2-tetradecanoyl-sn-glycerol 3-phosphate + H2O -> Glycerol 3-phosphate + 2 H+ + tetradecanoate (n-C14:0)  (cytosol)
   Genes: WP_000487685.1 or AX02_RS00435

181. Lysophospholipase L2 (2-acylglycerophosphotidate, n-C14:1) (LPLIPAL2A141), EC 3.1.1.5
   2-tetradec-7-enoyl-sn-glycerol 3-phosphate + H2O -> Glycerol 3-phosphate + 2 H+ + tetradecenoate (n-C14:1)  (cytosol)
   Genes: AX02_RS00435 or WP_000487685.1

182. Lysophospholipase L2 (2-acylglycerophosphotidate, n-C16:0) (LPLIPAL2A160), EC 3.1.1.5
   2-hexadecanoyl-sn-glycerol 3-phosphate + H2O -> Glycerol 3-phosphate + 2 H+ + Hexadecanoate (n-C16:0)  (cytosol)
   Genes: AX02_RS00435 or WP_000487685.1

183. Lysophospholipase L2 (2-acylglycerophosphotidate, n-C16:1) (LPLIPAL2A161), EC 3.1.1.5
   2-hexadec-9-enoyl-sn-glycerol 3-phosphate + H2O -> Glycerol 3-phosphate + 2 H+ + Hexadecenoate (n-C16:1)  (cytosol)
   Genes: WP_000487685.1 or AX02_RS00435

184. Lysophospholipase L2 (2-acylglycerophosphotidate, n-C18:0) (LPLIPAL2A180), EC 3.1.1.5
   2-octadecanoyl-sn-glycerol 3-phosphate + H2O -> Glycerol 3-phosphate + 2 H+ + octadecanoate (n-C18:0)  (cytosol)
   Genes: AX02_RS00435 or WP_000487685.1

185. Lysophospholipase L2 (2-acylglycerophosphotidate, n-C18:1) (LPLIPAL2A181), EC 3.1.1.5
   2-octadec-11-enoyl-sn-glycerol 3-phosphate + H2O -> Glycerol 3-phosphate + 2 H+ + octadecenoate (n-C18:1)  (cytosol)
   Genes: AX02_RS00435 or WP_000487685.1

186. Lysophospholipase L2 (2-acylglycerophosphoethanolamine, n-C12:0) (LPLIPAL2E120), EC 3.1.1.5
   2-Acyl-sn-glycero-3-phosphoethanolamine (n-C12:0) + H2O -> laurate + sn-Glycero-3-phosphoethanolamine + H+  (cytosol)
   Genes: WP_000487685.1 or AX02_RS00435

187. Lysophospholipase L2 (2-acylglycerophosphoethanolamine, n-C14:0) (LPLIPAL2E140), EC 3.1.1.5
   2-Acyl-sn-glycero-3-phosphoethanolamine (n-C14:0) + H2O -> sn-Glycero-3-phosphoethanolamine + H+ + tetradecanoate (n-C14:0)  (cytosol)
   Genes: AX02_RS00435 or WP_000487685.1

188. Lysophospholipase L2 (2-acylglycerophosphoethanolamine, n-C14:1) (LPLIPAL2E141), EC 3.1.1.5
   2-Acyl-sn-glycero-3-phosphoethanolamine (n-C14:1) + H2O -> sn-Glycero-3-phosphoethanolamine + H+ + tetradecenoate (n-C14:1)  (cytosol)
   Genes: AX02_RS00435 or WP_000487685.1

189. Lysophospholipase L2 (2-acylglycerophosphoethanolamine, n-C16:0) (LPLIPAL2E160), EC 3.1.1.5
   2-Acyl-sn-glycero-3-phosphoethanolamine (n-C16:0) + H2O -> sn-Glycero-3-phosphoethanolamine + H+ + Hexadecanoate (n-C16:0)  (cytosol)
   Genes: AX02_RS00435 or WP_000487685.1

190. Lysophospholipase L2 (2-acylglycerophosphoethanolamine, n-C16:1) (LPLIPAL2E161), EC 3.1.1.5
   2-Acyl-sn-glycero-3-phosphoethanolamine (n-C16:1) + H2O -> sn-Glycero-3-phosphoethanolamine + H+ + Hexadecenoate (n-C16:1)  (cytosol)
   Genes: WP_000487685.1 or AX02_RS00435

191. Lysophospholipase L2 (2-acylglycerophosphoethanolamine, n-C18:0) (LPLIPAL2E180), EC 3.1.1.5
   2-Acyl-sn-glycero-3-phosphoethanolamine (n-C18:0) + H2O -> sn-Glycero-3-phosphoethanolamine + H+ + octadecanoate (n-C18:0)  (cytosol)
   Genes: AX02_RS00435 or WP_000487685.1

192. Lysophospholipase L2 (2-acylglycerophosphoethanolamine, n-C18:1) (LPLIPAL2E181), EC 3.1.1.5
   2-Acyl-sn-glycero-3-phosphoethanolamine (n-C18:1) + H2O -> sn-Glycero-3-phosphoethanolamine + H+ + octadecenoate (n-C18:1)  (cytosol)
   Genes: AX02_RS00435 or WP_000487685.1

193. Lysophospholipase L2 (2-acylglycerophosphoglycerol, n-C12:0) (LPLIPAL2G120), EC 3.1.1.5
   2-Acyl-sn-glycero-3-phosphoglycerol (n-C12:0) + H2O -> laurate + Glycerophosphoglycerol + H+  (cytosol)
   Genes: WP_000487685.1 or AX02_RS00435

194. Lysophospholipase L2 (2-acylglycerophosphoglycerol, n-C14:0) (LPLIPAL2G140), EC 3.1.1.5
   2-Acyl-sn-glycero-3-phosphoglycerol (n-C14:0) + H2O -> Glycerophosphoglycerol + H+ + tetradecanoate (n-C14:0)  (cytosol)
   Genes: WP_000487685.1 or AX02_RS00435

195. Lysophospholipase L2 (2-acylglycerophosphoglycerol, n-C14:1) (LPLIPAL2G141), EC 3.1.1.5
   2-Acyl-sn-glycero-3-phosphoglycerol (n-C14:1) + H2O -> Glycerophosphoglycerol + H+ + tetradecenoate (n-C14:1)  (cytosol)
   Genes: AX02_RS00435 or WP_000487685.1

196. Lysophospholipase L2 (2-acylglycerophosphoglycerol, n-C16:0) (LPLIPAL2G160), EC 3.1.1.5
   2-Acyl-sn-glycero-3-phosphoglycerol (n-C16:0) + H2O -> Glycerophosphoglycerol + H+ + Hexadecanoate (n-C16:0)  (cytosol)
   Genes: WP_000487685.1 or AX02_RS00435

197. Lysophospholipase L2 (2-acylglycerophosphoglycerol, n-C16:1) (LPLIPAL2G161), EC 3.1.1.5
   2-Acyl-sn-glycero-3-phosphoglycerol (n-C16:1) + H2O -> Glycerophosphoglycerol + H+ + Hexadecenoate (n-C16:1)  (cytosol)
   Genes: WP_000487685.1 or AX02_RS00435

198. Lysophospholipase L2 (2-acylglycerophosphoglycerol, n-C18:0) (LPLIPAL2G180), EC 3.1.1.5
   2-Acyl-sn-glycero-3-phosphoglycerol (n-C18:0) + H2O -> Glycerophosphoglycerol + H+ + octadecanoate (n-C18:0)  (cytosol)
   Genes: AX02_RS00435 or WP_000487685.1

199. Lysophospholipase L2 (2-acylglycerophosphoglycerol, n-C18:1) (LPLIPAL2G181), EC 3.1.1.5
   2-Acyl-sn-glycero-3-phosphoglycerol (n-C18:1) + H2O -> Glycerophosphoglycerol + H+ + octadecenoate (n-C18:1)  (cytosol)
   Genes: WP_000487685.1 or AX02_RS00435

200. Serine-phosphoethanolamine ethanolaminephosphohydrolase (SERPEAPH)
   H2O + Serine phosphoethanolamine <-> O-phosphonatoethanaminium(1-) + H+ + L-serine  (cytosol)
   Genes: AX02_RS21040

201. Phosphoethanolamine Cytidyltransferase (PETHCT), EC 2.7.7.14
   CTP + O-phosphonatoethanaminium(1-) + H+ -> CDP-ethanolamine(1-) + Diphosphate  (cytosol)
   Genes: AX02_RS07200

202. Alkyl Acylglycerol Phosphoethanolamine Transferase (AGLPET)
   1-alkyl 2-acylglycerol + CDP-ethanolamine(1-) + H+ -> 1-alkyl 2-acylglycerol 3-phosphoethanolamine + CMP + H2O  (cytosol)
   Genes: AX02_RS04425 or WP_000964141.1

203. S-Adenosyl-L-Methionine:Ethanolamine-Phosphate N-Methyltransferase (r0480), EC 2.1.1.103
   S-Adenosyl-L-methionine + O-phosphonatoethanaminium(1-) <-> N-methylethanolaminium phosphate(1-) + S-Adenosyl-L-homocysteine + H+  (cytosol)
   Genes: WP_000138962.1

204. CTP:N-methylethanolamine-phosphate cytidylyltransferase (MEAPCT)
   N-methylethanolaminium phosphate(1-) + CTP + H+ <-> CDP-N-methylethanolamine + Diphosphate  (cytosol)
   Genes: WP_000741650.1 or AX02_RS19650